One subsystem of AGORA2 Serratia marcescens LCT SM213, a genome-scale metabolic model of Serratia marcescens LCT SM213, version 2.01: 382 reactions (part 1 of 2).

1. (S)-propane-1,2-diol diffusion extracellular to periplasm
   (S)-propane-1,2-diol [extracellular space] <-> (S)-propane-1,2-diol [periplasm]

2. S-Propane-1,2-diol facilitated transport, periplasmatic
   (S)-propane-1,2-diol [periplasm] <-> (S)-propane-1,2-diol [cytosol]

3. 1,5-Diaminopentane diffusion extracellular to periplasm
   1,5-Diaminopentane [extracellular space] <-> 1,5-Diaminopentane [periplasm]

4. Lysine/Cadaverine antiporter, periplasmatic
   1,5-Diaminopentane [cytosol] + H+ [periplasm] + L-lysine [periplasm] <-> 1,5-Diaminopentane [periplasm] + H+ [cytosol] + L-lysine [cytosol]

5. L-lysine reversible transport via proton symport, periplasmatic
   H+ [periplasm] + L-lysine [periplasm] <-> H+ [cytosol] + L-lysine [cytosol]

6. L-lysine transport out via proton antiport (cytoplasm to extracellular), periplasmatic
   H+ [periplasm] + L-lysine [cytosol] -> H+ [cytosol] + L-lysine [periplasm]

7. L-lysine diffusion extracellular to periplasm
   L-lysine [extracellular space] <-> L-lysine [periplasm]

8. L-lysine transport via ABC system, periplasmatic, EC 3.6.3.21
   ATP [cytosol] + H2O [cytosol] + L-lysine [periplasm] -> ADP [cytosol] + H+ [cytosol] + L-lysine [cytosol] + phosphate [cytosol]

9. meso-2,6-Diaminoheptanedioate diffusion extracellular to periplasm
   meso-2,6-Diaminoheptanedioate [extracellular space] <-> meso-2,6-Diaminoheptanedioate [periplasm]

10. meso-2,6-Diaminoheptanedioate transport via proton symport, reversible, periplasmatic
   meso-2,6-Diaminoheptanedioate [periplasm] + H+ [periplasm] <-> meso-2,6-Diaminoheptanedioate [cytosol] + H+ [cytosol]

11. (3,4-dihydroxyphenyl)acetate diffusion extracellular to periplasm
   (3,4-dihydroxyphenyl)acetate [extracellular space] <-> (3,4-dihydroxyphenyl)acetate [periplasm]

12. (3,4-dihydroxyphenyl)acetate transport in via proton symport reversible, periplasmatic
   (3,4-dihydroxyphenyl)acetate [periplasm] + H+ [periplasm] <-> (3,4-dihydroxyphenyl)acetate [cytosol] + H+ [cytosol]

13. 3-Hydroxyphenylacetate diffusion extracellular to periplasm
   3-Hydroxyphenylacetate [extracellular space] <-> 3-Hydroxyphenylacetate [periplasm]

14. 3-Hydroxyphenylacetate transport in via proton symport reversible, periplasmatic
   3-Hydroxyphenylacetate [periplasm] + H+ [periplasm] <-> 3-Hydroxyphenylacetate [cytosol] + H+ [cytosol]

15. 4-Aminobutanoate diffusion extracellular to periplasm
   4-Aminobutanoate [extracellular space] <-> 4-Aminobutanoate [periplasm]

16. Transport of 4-Aminobutyrate  via Proton Symport, Reversible, periplasmatic
   4-Aminobutanoate [periplasm] + H+ [periplasm] <-> 4-Aminobutanoate [cytosol] + H+ [cytosol]

17. 5-Fluorouracil diffusion extracellular to periplasm
   5-Fluorouracil [extracellular space] <-> 5-Fluorouracil [periplasm]

18. 5-Fluorouracil transport via Faciliated Diffusion, periplasmatic
   5-Fluorouracil [periplasm] <-> 5-Fluorouracil [cytosol]

19. 7-Aminoclonazepam diffusion extracellular to periplasm
   7-Aminoclonazepam [extracellular space] <-> 7-Aminoclonazepam [periplasm]

20. 7-Aminoclonazepam transport, reversible, hypothetical reaction, periplasmatic
   7-Aminoclonazepam [periplasm] <-> 7-Aminoclonazepam [cytosol]

21. L-arabinitol diffusion extracellular to periplasm
   L-arabinitol [extracellular space] <-> L-arabinitol [periplasm]

22. L-Arabitol Transport in via Proton Symporter, periplasmatic
   L-arabinitol [periplasm] + H+ [periplasm] <-> L-arabinitol [cytosol] + H+ [cytosol]

23. acetaldehyde diffusion extracellular to periplasm
   Acetaldehyde [extracellular space] <-> Acetaldehyde [periplasm]

24. Acetaldehyde Reversible Transport, periplasmatic
   Acetaldehyde [periplasm] <-> Acetaldehyde [cytosol]

25. N-acetyl-D-glucosamine diffusion extracellular to periplasm
   N-acetyl-D-glucosamine [extracellular space] <-> N-acetyl-D-glucosamine [periplasm]

26. N-acetylglucosamine transport via proton symport irreversible, periplasmatic
   N-acetyl-D-glucosamine [periplasm] + H+ [periplasm] -> N-acetyl-D-glucosamine [cytosol] + H+ [cytosol]

27. N-Acetyl-D-glucosamine transport via PEP:Pyr PTS, periplasmatic
   N-acetyl-D-glucosamine [periplasm] + Phosphoenolpyruvate [cytosol] -> N-acetyl-D-glucosamine 6-phosphate(2-) [cytosol] + Pyruvate [cytosol]

28. cis-Aconitate diffusion extracellular to periplasm
   cis-Aconitate [extracellular space] <-> cis-Aconitate [periplasm]

29. cis-Aconitate transport via proton symport irreversible, periplasmatic
   cis-Aconitate [periplasm] + H+ [periplasm] -> cis-Aconitate [cytosol] + H+ [cytosol]

30. (R)-Acetoin diffusion extracellular to periplasm
   (R)-Acetoin [extracellular space] <-> (R)-Acetoin [periplasm]

31. R acetoin diffusion, periplasmatic
   (R)-Acetoin [periplasm] <-> (R)-Acetoin [cytosol]

32. acetate diffusion extracellular to periplasm
   Acetate [extracellular space] <-> Acetate [periplasm]

33. acetate transporter, periplasmatic
   Acetate [periplasm] <-> Acetate [cytosol]

34. Adenosylcobalamin diffusion extracellular to periplasm
   Adenosylcobalamin [extracellular space] <-> Adenosylcobalamin [periplasm]

35. Adenosylcobalamin transport via ABC system, periplasmatic
   Adenosylcobalamin [periplasm] + ATP [cytosol] + H2O [cytosol] -> Adenosylcobalamin [cytosol] + ADP [cytosol] + H+ [cytosol] + phosphate [cytosol]

36. 2-Oxoglutarate diffusion extracellular to periplasm
   2-Oxoglutarate [extracellular space] <-> 2-Oxoglutarate [periplasm]

37. 2-oxoglutarate reversible transport via symport, periplasmatic
   2-Oxoglutarate [periplasm] + H+ [periplasm] <-> 2-Oxoglutarate [cytosol] + H+ [cytosol]

38. L-alanyl-L-aspartate diffusion extracellular to periplasm
   L-alanyl-L-aspartate [extracellular space] <-> L-alanyl-L-aspartate [periplasm]

39. L-alanyl-L-aspartate transport via ABC system, periplasmatic
   L-alanyl-L-aspartate [periplasm] + ATP [cytosol] + H2O [cytosol] -> ADP [cytosol] + L-alanyl-L-aspartate [cytosol] + H+ [cytosol] + phosphate [cytosol]

40. L-alanyl-L-glutamine diffusion extracellular to periplasm
   L-alanyl-L-glutamine [extracellular space] <-> L-alanyl-L-glutamine [periplasm]

41. L-alanyl-L-glutamine transport via ABC system, periplasmatic
   L-alanyl-L-glutamine [periplasm] + ATP [cytosol] + H2O [cytosol] -> ADP [cytosol] + L-alanyl-L-glutamine [cytosol] + H+ [cytosol] + phosphate [cytosol]

42. L-alanyl-L-glutamate diffusion extracellular to periplasm
   L-alanyl-L-glutamate [extracellular space] <-> L-alanyl-L-glutamate [periplasm]

43. L-alanyl-L-glutamate transport via ABC system, periplasmatic
   L-alanyl-L-glutamate [periplasm] + ATP [cytosol] + H2O [cytosol] -> ADP [cytosol] + L-alanyl-L-glutamate [cytosol] + H+ [cytosol] + phosphate [cytosol]

44. L-alanylglycine diffusion extracellular to periplasm
   L-alanylglycine [extracellular space] <-> L-alanylglycine [periplasm]

45. L-alanylglycine transport via ABC system, periplasmatic
   L-alanylglycine [periplasm] + ATP [cytosol] + H2O [cytosol] -> ADP [cytosol] + L-alanylglycine [cytosol] + H+ [cytosol] + phosphate [cytosol]

46. L-alanyl-L-histidine diffusion extracellular to periplasm
   L-alanyl-L-histidine [extracellular space] <-> L-alanyl-L-histidine [periplasm]

47. L-alanyl-L-histidine transport via ABC system, periplasmatic
   L-alanyl-L-histidine [periplasm] + ATP [cytosol] + H2O [cytosol] -> ADP [cytosol] + L-alanyl-L-histidine [cytosol] + H+ [cytosol] + phosphate [cytosol]

48. L-alanyl-L-leucine diffusion extracellular to periplasm
   L-alanyl-L-leucine [extracellular space] <-> L-alanyl-L-leucine [periplasm]

49. L-alanyl-L-leucine transport via ABC system, periplasmatic
   L-alanyl-L-leucine [periplasm] + ATP [cytosol] + H2O [cytosol] -> ADP [cytosol] + L-alanyl-L-leucine [cytosol] + H+ [cytosol] + phosphate [cytosol]

50. L-alanyl-L-threonine diffusion extracellular to periplasm
   L-alanyl-L-threonine [extracellular space] <-> L-alanyl-L-threonine [periplasm]

51. L-alanyl-L-threonine transport via ABC system, periplasmatic
   L-alanyl-L-threonine [periplasm] + ATP [cytosol] + H2O [cytosol] -> ADP [cytosol] + L-alanyl-L-threonine [cytosol] + H+ [cytosol] + phosphate [cytosol]

52. D-alanine diffusion extracellular to periplasm
   D-alanine [extracellular space] <-> D-alanine [periplasm]

53. D-Alanine Transport via Proton Symport, periplasmatic
   D-alanine [periplasm] + H+ [periplasm] <-> D-alanine [cytosol] + H+ [cytosol]

54. L-alanine diffusion extracellular to periplasm
   L-alanine [extracellular space] <-> L-alanine [periplasm]

55. L-Alanine Reversible Transport via Proton Symport, periplasmatic
   L-alanine [periplasm] + H+ [periplasm] <-> L-alanine [cytosol] + H+ [cytosol]

56. Allantoin diffusion extracellular to periplasm
   Allantoin [extracellular space] <-> Allantoin [periplasm]

57. Allatoin transport in via proton symport, periplasmatic
   Allantoin [periplasm] + H+ [periplasm] <-> Allantoin [cytosol] + H+ [cytosol]

58. 7-Amino Nitrozepam diffusion extracellular to periplasm
   7-Amino Nitrozepam [extracellular space] <-> 7-Amino Nitrozepam [periplasm]

59. 7-Amino Nitrozepam transport, reversible, hypothetical reaction, periplasmatic
   7-Amino Nitrozepam [periplasm] <-> 7-Amino Nitrozepam [cytosol]

60. Arbutin diffusion extracellular to periplasm
   Arbutin [extracellular space] <-> Arbutin [periplasm]

61. arbutin transport via PEP:Pyr PTS, periplasmatic
   Arbutin [periplasm] + Phosphoenolpyruvate [cytosol] -> Arbutin 6-phosphate [cytosol] + Pyruvate [cytosol]

62. L-arginine diffusion extracellular to periplasm
   L-arginine [extracellular space] <-> L-arginine [periplasm]

63. L-arginine transport via ABC system, periplasmatic, EC 3.6.3.21
   L-arginine [periplasm] + ATP [cytosol] + H2O [cytosol] -> ADP [cytosol] + L-arginine [cytosol] + H+ [cytosol] + phosphate [cytosol]

64. Y+Lat2 Utilized Transport, periplasmatic
   L-arginine [periplasm] + Ornithine [cytosol] <-> L-arginine [cytosol] + Ornithine [periplasm]

65. ornithine transport via ABC system, periplasmatic, EC 3.6.3.21
   ATP [cytosol] + H2O [cytosol] + Ornithine [periplasm] -> ADP [cytosol] + H+ [cytosol] + Ornithine [cytosol] + phosphate [cytosol]

66. orntithine reversible transport in via proton symport, periplasmatic
   H+ [periplasm] + Ornithine [periplasm] <-> H+ [cytosol] + Ornithine [cytosol]

67. putrescine/ornithine antiporter, periplasmatic
   Ornithine [cytosol] + Putrescine [periplasm] <-> Ornithine [periplasm] + Putrescine [cytosol]

68. Ornithine diffusion extracellular to periplasm
   Ornithine [extracellular space] <-> Ornithine [periplasm]

69. L arginine transport in via proton symport, periplasmatic
   L-arginine [periplasm] + H+ [periplasm] -> L-arginine [cytosol] + H+ [cytosol]

70. arsenite diffusion extracellular to periplasm
   arsenite [extracellular space] <-> arsenite [periplasm]

71. arsenite transport via diffusion, periplasmatic
   arsenite [periplasm] <-> arsenite [cytosol]

72. arsenate diffusion extracellular to periplasm
   arsenate [extracellular space] <-> arsenate [periplasm]

73. Arsenate transport via permease, periplasmatic
   arsenate [periplasm] <-> arsenate [cytosol]

74. L-aspartate diffusion extracellular to periplasm
   L-aspartate [extracellular space] <-> L-aspartate [periplasm]

75. L-aspartate transport via ABC system, periplasmatic, EC 3.6.3.21
   L-aspartate [periplasm] + ATP [cytosol] + H2O [cytosol] -> ADP [cytosol] + L-aspartate [cytosol] + H+ [cytosol] + phosphate [cytosol]

76. Aspartate transport via proton symport (2 H) irreversible, periplasmatic
   L-aspartate [periplasm] + 2 H+ [periplasm] -> L-aspartate [cytosol] + 2 H+ [cytosol]

77. L-asparate transport via proton symport (3 H), periplasmatic
   L-aspartate [periplasm] + 3 H+ [periplasm] -> L-aspartate [cytosol] + 3 H+ [cytosol]

78. L-aspartate transport in via proton symport, periplasmatic
   L-aspartate [periplasm] + H+ [periplasm] -> L-aspartate [cytosol] + H+ [cytosol]

79. (R)-3-hydroxybutyrate diffusion extracellular to periplasm
   (R)-3-hydroxybutyrate [extracellular space] <-> (R)-3-hydroxybutyrate [periplasm]

80. Transport of (R)-3-hydroxybutanoate [extraorganism-cytosol](passive), periplasmatic
   (R)-3-hydroxybutyrate [periplasm] <-> (R)-3-hydroxybutyrate [cytosol]

81. butanesulfonate diffusion extracellular to periplasm
   butanesulfonate [extracellular space] <-> butanesulfonate [periplasm]

82. butanesulfonate transport via ABC system, periplasmatic
   ATP [cytosol] + butanesulfonate [periplasm] + H2O [cytosol] -> ADP [cytosol] + butanesulfonate [cytosol] + H+ [cytosol] + phosphate [cytosol]

83. Benzamide transport via proton symport, periplasm
   Benzamide [periplasm] + H+ [periplasm] <-> Benzamide [cytosol] + H+ [cytosol]

84. beta-glucuronidase reaction product export Benzoate, periplasmatic
   benzoate [cytosol] -> benzoate [periplasm]

85. benzoate diffusion extracellular to periplasm
   benzoate [extracellular space] <-> benzoate [periplasm]

86. calcium(2+) diffusion extracellular to periplasm, EC 3.6.3.8
   calcium(2+) [extracellular space] <-> calcium(2+) [periplasm]

87. Calcium transport via proton antiport, irreversible, periplasmatic
   calcium(2+) [periplasm] + H+ [cytosol] -> calcium(2+) [cytosol] + H+ [periplasm]

88. Cob(I)alamin diffusion extracellular to periplasm
   Cob(I)alamin [extracellular space] <-> Cob(I)alamin [periplasm]

89. Cob(1)alamin transport via ABC system, periplasmatic, EC 3.6.3.33
   ATP [cytosol] + Cob(I)alamin [periplasm] + H2O [cytosol] -> ADP [cytosol] + Cob(I)alamin [cytosol] + H+ [cytosol] + phosphate [cytosol]

90. Cob(II)alamin diffusion extracellular to periplasm
   Cob(II)alamin [extracellular space] <-> Cob(II)alamin [periplasm]

91. Cob(II)alamin transport via ABC system, periplasmatic
   ATP [cytosol] + Cob(II)alamin [periplasm] + H2O [cytosol] -> ADP [cytosol] + Cob(II)alamin [cytosol] + H+ [cytosol] + phosphate [cytosol]

92. cadmium transport out via ABC system, periplasmatic
   ATP [cytosol] + Cadmium [cytosol] + H2O [cytosol] -> ADP [cytosol] + Cadmium [periplasm] + H+ [cytosol] + phosphate [cytosol]

93. cadmium transport out via antiport, reversible, periplasmatic
   Cadmium [cytosol] + H+ [periplasm] + potassium [periplasm] <-> Cadmium [periplasm] + H+ [cytosol] + potassium [cytosol]

94. Cadmium diffusion extracellular to periplasm
   Cadmium [extracellular space] <-> Cadmium [periplasm]

95. potassium transport via uniport reversible (facilitated diffusion), periplasmatic
   potassium [periplasm] <-> potassium [cytosol]

96. potassium proton antiporter irreversible, periplasmatic
   H+ [periplasm] + potassium [cytosol] -> H+ [cytosol] + potassium [periplasm]

97. potassium diffusion extracellular to periplasm
   potassium [extracellular space] <-> potassium [periplasm]

98. ZN2t4, periplasmatic
   H+ [periplasm] + potassium [periplasm] + Zinc [cytosol] <-> H+ [cytosol] + potassium [cytosol] + Zinc [periplasm]

99. Zinc diffusion extracellular to periplasm
   Zinc [extracellular space] <-> Zinc [periplasm]

100. zinc transport via ABC system, periplasmatic, EC 3.6.3.5
   ATP [cytosol] + H2O [cytosol] + Zinc [periplasm] -> ADP [cytosol] + H+ [cytosol] + phosphate [cytosol] + Zinc [cytosol]

101. L-cysteinylglycine diffusion extracellular to periplasm
   L-cysteinylglycine [extracellular space] <-> L-cysteinylglycine [periplasm]

102. L-cysteinylglycine transport via ABC system, periplasmatic
   ATP [cytosol] + L-cysteinylglycine [periplasm] + H2O [cytosol] -> ADP [cytosol] + L-cysteinylglycine [cytosol] + H+ [cytosol] + phosphate [cytosol]

103. Chloramphenicol diffusion extracellular to periplasm
   Chloramphenicol [extracellular space] <-> Chloramphenicol [periplasm]

104. Chloramphenicol transport, reversible, hypothetical reaction, periplasmatic
   Chloramphenicol [periplasm] <-> Chloramphenicol [cytosol]

105. Choline diffusion extracellular to periplasm
   Choline [extracellular space] <-> Choline [periplasm]

106. choline transport via proton symport, reversible, periplasmatic
   Choline [periplasm] + H+ [periplasm] <-> Choline [cytosol] + H+ [cytosol]

107. Citrate diffusion extracellular to periplasm
   Citrate [extracellular space] <-> Citrate [periplasm]

108. citrate transport in via proton symport, periplasmatic
   Citrate [periplasm] + H+ [periplasm] -> Citrate [cytosol] + H+ [cytosol]

109. Citrate transport via succinate antiport, periplasmatic
   Citrate [periplasm] + Succinate [cytosol] <-> Citrate [cytosol] + Succinate [periplasm]

110. succinate transport via proton symport (2 H), periplasmatic
   2 H+ [periplasm] + Succinate [periplasm] -> 2 H+ [cytosol] + Succinate [cytosol]

111. Succinate transport via diffusion, periplasmatic
   Succinate [cytosol] <-> Succinate [periplasm]

112. Succintate transport via proton symport (3 H), periplasmatic
   3 H+ [periplasm] + Succinate [periplasm] -> 3 H+ [cytosol] + Succinate [cytosol]

113. Succinate diffusion extracellular to periplasm
   Succinate [extracellular space] <-> Succinate [periplasm]

114. iron (III) dicitrate transport via ABC system, periplasmatic
   ATP [cytosol] + 2 Citrate [periplasm] + Fe3+ [periplasm] + H2O [cytosol] -> ADP [cytosol] + 2 Citrate [cytosol] + Fe3+ [cytosol] + H+ [cytosol] + phosphate [cytosol]

115. Chloride diffusion extracellular to periplasm
   Chloride [extracellular space] <-> Chloride [periplasm]

116. Major Facilitator(MFS) TCDB:2.A.1.14.6, periplasmatic
   Chloride [periplasm] <-> Chloride [cytosol]

117. carbon dioxide diffusion extracellular to periplasm
   CO2 [extracellular space] <-> CO2 [periplasm]

118. CO2 Transporter via Diffusion, periplasmatic
   CO2 [periplasm] <-> CO2 [cytosol]

119. Co2+ diffusion extracellular to periplasm
   Co2+ [extracellular space] <-> Co2+ [periplasm]

120. cobalt transport in/out via permease (no H+), periplasmatic
   Co2+ [cytosol] <-> Co2+ [periplasm]

121. cytosine diffusion extracellular to periplasm
   cytosine [extracellular space] <-> cytosine [periplasm]

122. cytosine transport in via proton symport, periplasmatic
   cytosine [periplasm] + H+ [periplasm] -> cytosine [cytosol] + H+ [cytosol]

123. Cu2+ diffusion extracellular to periplasm
   Cu2+ [extracellular space] <-> Cu2+ [periplasm]

124. Copper transport via ABC system, periplasmatic
   ATP [cytosol] + Cu2+ [periplasm] + H2O [cytosol] -> ADP [cytosol] + Cu2+ [cytosol] + H+ [cytosol] + phosphate [cytosol]

125. Copper export via ATPase, periplasmatic
   ATP [cytosol] + Cu2+ [cytosol] + H2O [cytosol] -> ADP [cytosol] + Cu2+ [periplasm] + H+ [cytosol] + phosphate [cytosol]

126. Cyanate diffusion extracellular to periplasm
   Cyanate [extracellular space] <-> Cyanate [periplasm]

127. Cyanate transport via proton symport, periplasmatic
   Cyanate [periplasm] + H+ [periplasm] -> Cyanate [cytosol] + H+ [cytosol]

128. Clonazepam diffusion extracellular to periplasm
   Clonazepam [extracellular space] <-> Clonazepam [periplasm]

129. Clonazepam transport, reversible, hypothetical reaction, periplasmatic
   Clonazepam [periplasm] <-> Clonazepam [cytosol]

130. Gemcitabine diffusion extracellular to periplasm
   Gemcitabine [extracellular space] <-> Gemcitabine [periplasm]

131. Cytidine Deaminase (Gemcitabine), periplasmatic
   Gemcitabine + H2O + H+ -> 2,2-Difluorodeoxyuridine + Ammonium  (periplasm)

132. 2,2-Difluorodeoxyuridine diffusion extracellular to periplasm
   2,2-Difluorodeoxyuridine [extracellular space] <-> 2,2-Difluorodeoxyuridine [periplasm]

133. 2-deoxy-D-ribose diffusion extracellular to periplasm
   2-deoxy-D-ribose [extracellular space] <-> 2-deoxy-D-ribose [periplasm]

134. Deoxyribose transport via ABC system, periplasmatic
   ATP [cytosol] + 2-deoxy-D-ribose [periplasm] + H2O [cytosol] -> ADP [cytosol] + 2-deoxy-D-ribose [cytosol] + H+ [cytosol] + phosphate [cytosol]

135. ethanesulfonate diffusion extracellular to periplasm
   ethanesulfonate [extracellular space] <-> ethanesulfonate [periplasm]

136. ethanesulfonate transport via ABC system, periplasmatic
   ATP [cytosol] + ethanesulfonate [periplasm] + H2O [cytosol] -> ADP [cytosol] + ethanesulfonate [cytosol] + H+ [cytosol] + phosphate [cytosol]

137. ethanol diffusion extracellular to periplasm
   Ethanol [extracellular space] <-> Ethanol [periplasm]

138. ethanol reversible transport via proton symport, periplasmatic
   Ethanol [periplasm] + H+ [periplasm] <-> Ethanol [cytosol] + H+ [cytosol]

139. 5-Fluorocytosine diffusion extracellular to periplasm
   5-Fluorocytosine [extracellular space] <-> 5-Fluorocytosine [periplasm]

140. 5-fluorocytosine transport via Faciliated Diffusion, periplasmatic
   5-Fluorocytosine [periplasm] <-> 5-Fluorocytosine [cytosol]

141. Fe2+ diffusion extracellular to periplasm
   Fe2+ [extracellular space] <-> Fe2+ [periplasm]

142. iron (II) transport via ABC system, periplasmatic
   ATP [cytosol] + Fe2+ [periplasm] + H2O [cytosol] -> ADP [cytosol] + Fe2+ [cytosol] + H+ [cytosol] + phosphate [cytosol]

143. Fe3+ diffusion extracellular to periplasm
   Fe3+ [extracellular space] <-> Fe3+ [periplasm]

144. iron (III) transport via ABC system, periplasmatic, EC 3.6.3.30
   ATP [cytosol] + Fe3+ [periplasm] + H2O [cytosol] -> ADP [cytosol] + Fe3+ [cytosol] + H+ [cytosol] + phosphate [cytosol]

145. iron III transport, periplasmatic
   Fe3+ [periplasm] -> Fe3+ [cytosol]

146. Ferrichrome diffusion extracellular to periplasm
   Ferrichrome [extracellular space] <-> Ferrichrome [periplasm]

147. Ferrichrome transport via ABC module, periplasmatic, EC 3.6.3.34
   ATP [cytosol] + Ferrichrome [periplasm] + H2O [cytosol] -> ADP [cytosol] + Ferrichrome [cytosol] + H+ [cytosol] + phosphate [cytosol]

148. Formate diffusion extracellular to periplasm
   Formate [extracellular space] <-> Formate [periplasm]

149. formate transport in via proton symport, periplasmatic
   Formate [periplasm] + H+ [periplasm] <-> Formate [cytosol] + H+ [cytosol]

150. D-Fructose diffusion extracellular to periplasm
   D-Fructose [extracellular space] <-> D-Fructose [periplasm]

151. D-fructose transport via PEP:Pyr PTS, periplasmatic
   D-Fructose [periplasm] + Phosphoenolpyruvate [cytosol] -> D-Fructose 1-phosphate [cytosol] + Pyruvate [cytosol]

152. L-fucose diffusion extracellular to periplasm
   L-fucose [extracellular space] <-> L-fucose [periplasm]

153. L-fucose transport via proton symport (2 per proton), periplasmatic
   2 L-fucose [periplasm] + H+ [periplasm] <-> 2 L-fucose [cytosol] + H+ [cytosol]

154. Fumarate diffusion extracellular to periplasm
   Fumarate [extracellular space] <-> Fumarate [periplasm]

155. Fumarate transport via proton symport (2 H), periplasmatic
   Fumarate [periplasm] + 2 H+ [periplasm] -> Fumarate [cytosol] + 2 H+ [cytosol]

156. fumarate irreversible transport via symport, periplasmatic
   Fumarate [periplasm] + H+ [periplasm] -> Fumarate [cytosol] + H+ [cytosol]

157. D-Galactonate diffusion extracellular to periplasm
   D-Galactonate [extracellular space] <-> D-Galactonate [periplasm]

158. D-galactonate transport via proton symport, reversible, periplasmatic
   D-Galactonate [periplasm] + H+ [periplasm] <-> D-Galactonate [cytosol] + H+ [cytosol]

159. galactitol diffusion extracellular to periplasm
   galactitol [extracellular space] <-> galactitol [periplasm]

160. Galactitol transport via PEP:Pyr PTS, periplasmatic
   galactitol [periplasm] + Phosphoenolpyruvate [cytosol] -> Galactitol 1-phosphate [cytosol] + Pyruvate [cytosol]

161. galacturonate transport in via proton symport, periplasmatic
   D-Galacturonate [cytosol] + H+ [cytosol] <-> D-Galacturonate [periplasm] + H+ [periplasm]

162. D-Galacturonate diffusion extracellular to periplasm
   D-Galacturonate [extracellular space] <-> D-Galacturonate [periplasm]

163. D-Galactose diffusion extracellular to periplasm
   D-Galactose [extracellular space] <-> D-Galactose [periplasm]

164. D-galactose transport via ABC system, periplasmatic, EC 3.6.3.17
   ATP [cytosol] + D-Galactose [periplasm] + H2O [cytosol] -> ADP [cytosol] + D-Galactose [cytosol] + H+ [cytosol] + phosphate [cytosol]

165. D-Glucosamine diffusion extracellular to periplasm
   D-Glucosamine [extracellular space] <-> D-Glucosamine [periplasm]

166. D-glucosamine transport via PEP:Pyr PTS, periplasmatic
   D-Glucosamine [periplasm] + Phosphoenolpyruvate [cytosol] -> D-Glucosamine 6-phosphate [cytosol] + Pyruvate [cytosol]

167. glucosamine transport (proton symport), periplasmatic
   D-Glucosamine [periplasm] + H+ [periplasm] <-> D-Glucosamine [cytosol] + H+ [cytosol]

168. glycolaldehyde diffusion extracellular to periplasm
   glycolaldehyde [extracellular space] <-> glycolaldehyde [periplasm]

169. Glycoaldehydye reversible transport, periplasmatic
   glycolaldehyde [periplasm] <-> glycolaldehyde [cytosol]

170. D-gluconate diffusion extracellular to periplasm
   D-gluconate [extracellular space] <-> D-gluconate [periplasm]

171. D-gluconate transport via proton symport, reversible, periplasmatic
   D-gluconate [periplasm] + H+ [periplasm] <-> D-gluconate [cytosol] + H+ [cytosol]

172. D-glucuronate diffusion extracellular to periplasm
   D-glucuronate [extracellular space] <-> D-glucuronate [periplasm]

173. glucuronate transport in via proton symport, periplasmatic
   D-glucuronate [periplasm] + H+ [periplasm] <-> D-glucuronate [cytosol] + H+ [cytosol]

174. D-glucose diffusion extracellular to periplasm
   D-glucose [extracellular space] <-> D-glucose [periplasm]

175. D-glucose transport via ABC system, periplasmatic, EC 3.6.3.17
   ATP [cytosol] + D-glucose [periplasm] + H2O [cytosol] -> ADP [cytosol] + D-glucose [cytosol] + H+ [cytosol] + phosphate [cytosol]

176. D-glucose transport via PEP:Pyr PTS, periplasmatic
   D-glucose [periplasm] + Phosphoenolpyruvate [cytosol] -> D-Glucose 6-phosphate [cytosol] + Pyruvate [cytosol]

177. L-glutamine diffusion extracellular to periplasm
   L-glutamine [extracellular space] <-> L-glutamine [periplasm]

178. L-glutamine transport via ABC system, periplasmatic, EC 3.6.3.21
   ATP [cytosol] + L-glutamine [periplasm] + H2O [cytosol] -> ADP [cytosol] + L-glutamine [cytosol] + H+ [cytosol] + phosphate [cytosol]

179. L-glutamate diffusion extracellular to periplasm
   L-glutamate [extracellular space] <-> L-glutamate [periplasm]

180. L-glutamate transport via ABC system, periplasmatic, EC 3.6.3.21
   ATP [cytosol] + L-glutamate [periplasm] + H2O [cytosol] -> ADP [cytosol] + L-glutamate [cytosol] + H+ [cytosol] + phosphate [cytosol]

181. L-glutamate transport via proton symport, reversible, periplasmatic
   L-glutamate [periplasm] + H+ [periplasm] <-> L-glutamate [cytosol] + H+ [cytosol]

182. Major Facilitator (Mfs) Tcdb:2.A.18.6.3, periplasmatic
   L-glutamate [periplasm] + Sodium [periplasm] -> L-glutamate [cytosol] + Sodium [cytosol]

183. Glycyl-L-asparagine diffusion extracellular to periplasm
   Glycyl-L-asparagine [extracellular space] <-> Glycyl-L-asparagine [periplasm]

184. Glycyl-L-asparagine transport via ABC system, periplasmatic
   ATP [cytosol] + Glycyl-L-asparagine [periplasm] + H2O [cytosol] -> ADP [cytosol] + Glycyl-L-asparagine [cytosol] + H+ [cytosol] + phosphate [cytosol]

185. Glycyl-L-aspartate diffusion extracellular to periplasm
   Glycyl-L-aspartate [extracellular space] <-> Glycyl-L-aspartate [periplasm]

186. Glycyl-L-aspartate transport via ABC system, periplasmatic
   ATP [cytosol] + Glycyl-L-aspartate [periplasm] + H2O [cytosol] -> ADP [cytosol] + Glycyl-L-aspartate [cytosol] + H+ [cytosol] + phosphate [cytosol]

187. glycine betaine diffusion extracellular to periplasm
   glycine betaine [extracellular space] <-> glycine betaine [periplasm]

188. Glycine betaine transport via ABC system, periplasmatic
   ATP [cytosol] + glycine betaine [periplasm] + H2O [cytosol] -> ADP [cytosol] + glycine betaine [cytosol] + H+ [cytosol] + phosphate [cytosol]

189. Glycerol 3-phosphate diffusion extracellular to periplasm
   Glycerol 3-phosphate [extracellular space] <-> Glycerol 3-phosphate [periplasm]

190. sn-Glycerol 3-phosphate transport via ABC system, periplasmatic, EC 3.6.3.20
   ATP [cytosol] + Glycerol 3-phosphate [periplasm] + H2O [cytosol] -> ADP [cytosol] + Glycerol 3-phosphate [cytosol] + H+ [cytosol] + phosphate [cytosol]

191. glycerol-3-phosphate transport in via proton symport irreversible, periplasmatic
   Glycerol 3-phosphate [periplasm] + H+ [periplasm] -> Glycerol 3-phosphate [cytosol] + H+ [cytosol]

Subsystem: Transport, periplasmatic